Cofactor and Prosthetic Group Biosynthesis in an organism or community that the file does not name
Subsystem of SRR9274983.asm1 (Gibbons-Lab/2021_microbiome_course_data), a genome-scale metabolic model of an organism or community that the file does not name. It holds 103 reactions and 70 genes.
The model file names no subsystems; reactions are grouped by the subsystem or pathway that their identifiers have in BiGG, VMH, KEGG or MetaCyc, so a group may be only a fragment of its pathway.

- Chorismate + L-Glutamine => 4-amino-4-deoxychorismate + L-Glutamate in the cytosol. 4-amino-4-deoxychorismate synthase (EC 2.6.1.85), encoded by k141_64_35 or k141_70_9 or (k141_64_35 and k141_70_9). Rhea 11672, 11673; KEGG R01716; MetaNetX MNXR95440.
- 4-amino-4-deoxychorismate => 4-Aminobenzoate + H+ + Pyruvate in the cytosol. 4-aminobenzoate synthase (EC 4.1.3.38), encoded by k141_64_35. Rhea 16201, 16202; KEGG R05553; MetaNetX MNXR95436.
- 4-Aminobenzoate + 6-hydroxymethyl-dihydropterin pyrophosphate => Dihydropteroate + Diphosphate in the cytosol. Dihydropteroate synthase (EC 2.5.1.15), encoded by k141_173_37. Rhea 19949, 19950; KEGG R03067; MetaNetX MNXR140085.
- ATP + Dihydropteroate + L-Glutamate => ADP + 7,8-Dihydrofolate + H+ + Phosphate in the cytosol. Dihydrofolate synthase (EC 6.3.2.12, 6.3.2.17), encoded by k141_76_29. Rhea 23584, 23585; KEGG R02237; MetaNetX MNXR140043.
- 7,8-Dihydrofolate + H+ + NADPH <=> NADP+ + 5,6,7,8-Tetrahydrofolate in the cytosol. Dihydrofolate reductase (EC 1.5.1.3), encoded by k141_173_17 or k141_173_18 or k141_173_37. Rhea 15009, 15010; KEGG R00939; MetaNetX MNXR97401.
- Glyceraldehyde 3-phosphate + H+ + Pyruvate => CO2 + 1-deoxy-D-xylulose 5-phosphate in the cytosol. 1-deoxy-D-xylulose 5-phosphate synthase (EC 2.2.1.7), encoded by k141_81_34. Rhea 12605, 12606; KEGG R05636; MetaNetX MNXR97831.
- 1-deoxy-D-xylulose 5-phosphate + H+ + NADPH => 2-C-methyl-D-erythritol 4-phosphate + NADP+ in the cytosol. 1-deoxy-D-xylulose reductoisomerase (EC 1.1.1.267), encoded by k141_53_54. Rhea 13717, 13718; KEGG R05688; MetaNetX MNXR97830.
- 2-C-methyl-D-erythritol 4-phosphate + CTP + H+ => 4-(cytidine 5'-diphospho)-2-C-methyl-D-erythritol + Diphosphate in the cytosol. 2-C-methyl-D-erythritol 4-phosphate cytidylyltransferase (EC 2.7.7.60), encoded by k141_158_44. Rhea 13429, 13430; KEGG R05633; MetaNetX MNXR96807.
- 4-(cytidine 5'-diphospho)-2-C-methyl-D-erythritol + ATP => 2-phospho-4-(cytidine 5'-diphospho)-2-C-methyl-D-erythritol + ADP + H+ in the cytosol. 4-(cytidine 5'-diphospho)-2-C-methyl-D-erythritol kinase (EC 2.7.1.148), encoded by k141_112_24. Rhea 18437, 18438; KEGG R05634; MetaNetX MNXR96558.
- 2-phospho-4-(cytidine 5'-diphospho)-2-C-methyl-D-erythritol => 2-C-methyl-D-erythritol 2,4-cyclodiphosphate + CMP in the cytosol. 2-C-methyl-D-erythritol 2,4-cyclodiphosphate synthase (EC 4.6.1.12), encoded by k141_172_42. Rhea 23864, 23865; KEGG R05637; MetaNetX MNXR101424.
- 2-C-methyl-D-erythritol 2,4-cyclodiphosphate + NADH => 1-hydroxy-2-methyl-2-(E)-butenyl 4-diphosphate + H2O + NAD+ in the cytosol. 2C-methyl-D-erythritol 2,4 cyclodiphosphate dehydratase, encoded by k141_53_55. MetaNetX MNXR101448.
- 1-hydroxy-2-methyl-2-(E)-butenyl 4-diphosphate + H+ + NADH => Dimethylallyl diphosphate + H2O + NAD+ in the cytosol. 1-hydroxy-2-methyl-2-(E)-butenyl 4-diphosphate reductase (dmpp) (EC 1.17.1.2), encoded by k141_172_47 or k141_76_37. MetaNetX MNXR97524.
- Dimethylallyl diphosphate + Isopentenyl diphosphate => Geranyl diphosphate + Diphosphate in the cytosol. Dimethylallyltranstransferase (EC 2.5.1.1), encoded by k141_171_2. Rhea 22408, 22409; KEGG R01658; MetaNetX MNXR97512.
- Geranyl diphosphate + Isopentenyl diphosphate => Farnesyl diphosphate + Diphosphate in the cytosol. Geranyltranstransferase (EC 2.5.1.10), encoded by k141_171_2 or k141_53_58. Rhea 19361, 19362; KEGG R02003; MetaNetX MNXR99634.
- Farnesyl diphosphate + 5 Isopentenyl diphosphate => All-trans-Octaprenyl diphosphate + 5 Diphosphate in the cytosol. Octaprenyl pyrophosphate synthase (EC 2.5.1.90), encoded by k141_171_2. Rhea 27798, 27799; KEGG R09248; MetaNetX MNXR102153.
- 1,4-Dihydroxy-2-naphthoate + All-trans-Octaprenyl diphosphate => 2-Demethylmenaquinone 8 + CO2 + H+ + Diphosphate in the cytosol. 1,4-dihydroxy-2-naphthoate octaprenyltransferase, encoded by k141_173_6. MetaNetX MNXR97406.
- 2-Demethylmenaquinone 8 + S-Adenosyl-L-methionine => S-Adenosyl-L-homocysteine + H+ + Menaquinone 8 in the cytosol. S-adenosylmethione:2-demethylmenaquinone methyltransferase, no gene assigned. MetaNetX MNXR95823.
- L-Aspartate + Menaquinone 8 => H+ + Iminoaspartate + Menaquinol 8 in the cytosol. L-aspartate oxidase, encoded by k141_76_52. Rhea 29191, 29192; MetaNetX MNXR96092.
- Dihydroxyacetone phosphate + Iminoaspartate => 2 H2O + Phosphate + Quinolinate in the cytosol. Quinolinate synthase (EC 2.5.1.72), encoded by k141_76_51. Rhea 25888, 25889; KEGG R04292; MetaNetX MNXR103400.
- 2 H+ + 5-Phospho-alpha-D-ribose 1-diphosphate + Quinolinate => CO2 + Nicotinate D-ribonucleotide + Diphosphate in the cytosol. Nicotinate-nucleotide diphosphorylase (carboxylating) (EC 2.4.2.19), encoded by k141_76_53. Rhea 12733, 12734; KEGG R03348; MetaNetX MNXR101980.
- 1,4-Dihydroxy-2-naphthoate + H+ + All-trans-Octaprenyl diphosphate => 2-Demethylmenaquinol 8 + CO2 + Diphosphate in the cytosol. 1,4-dihydroxy-2-naphthoate octaprenyltransferase (EC 2.5.1.74), encoded by k141_173_6. Rhea 30099, 30100; MetaNetX MNXR97408.
- 4-Hydroxybenzoate + All-trans-Octaprenyl diphosphate => 3-Octaprenyl-4-hydroxybenzoate + Diphosphate in the cytosol. Hydroxybenzoate octaprenyltransferase (EC 2.5.1.39), no gene assigned. Rhea 27782, 27783; KEGG R05615; MetaNetX MNXR100566.
- 3-Octaprenyl-4-hydroxybenzoate + H+ => 2-Octaprenylphenol + CO2 in the cytosol. Octaprenyl-hydroxybenzoate decarboxylase (EC 4.1.1.98), no gene assigned. Rhea 27778, 27779; KEGG R04986; MetaNetX MNXR102201.
- 2-Octaprenylphenol + 0.5 O2 => 2-Octaprenyl-6-hydroxyphenol in the cytosol. 2-Octaprenylphenol hydroxylase, encoded by k141_153_17. MetaNetX MNXR102203.
- Farnesyl diphosphate + 8 Isopentenyl diphosphate + H+ => 8 Diphosphate + Undecaprenyl diphosphate in the cytosol. Undecaprenyl diphosphate synthase (EC 2.5.1.31), encoded by k141_53_58. MetaNetX MNXR105043.
- 1-hydroxy-2-methyl-2-(E)-butenyl 4-diphosphate + H+ + NADH => H2O + Isopentenyl diphosphate + NAD+ in the cytosol. 1-hydroxy-2-methyl-2-(E)-butenyl 4-diphosphate reductase (ipdp) (EC 1.17.1.2), encoded by k141_172_47 or k141_76_37. MetaNetX MNXR100874.
- ATP + L-Cysteine + 1-deoxy-D-xylulose 5-phosphate + L-Tyrosine => 4-Hydroxy-benzyl alcohol + 4-Methyl-5-(2-phosphoethyl)-thiazole + L-Alanine + AMP + CO2 + H2O + H+ + Diphosphate in the cytosol. Thiazole phosphate synthesis, encoded by k141_54_32 or k141_54_33 or k141_76_54 or (k141_54_32 and k141_54_33) or (k141_54_32 and k141_76_54) or (k141_54_33 and k141_76_54) or (k141_54_32 and k141_54_33 and k141_76_54). MetaNetX MNXR104858.
- 2-Methyl-4-amino-5-hydroxymethylpyrimidine diphosphate + 4-Methyl-5-(2-phosphoethyl)-thiazole + H+ => Diphosphate + Thiamin monophosphate in the cytosol. Thiamine-phosphate diphosphorylase (EC 2.5.1.3), encoded by k141_53_70 or k141_53_72. Rhea 22328, 22329; KEGG R03223; MetaNetX MNXR104908.
- ATP + Thiamin monophosphate => ADP + Thiamine diphosphate in the cytosol. Thiamine-phosphate kinase (EC 2.7.4.16), no gene assigned. Rhea 15913, 15914; KEGG R00617; MetaNetX MNXR104907.
- H2O + Thiamine diphosphate => H+ + Phosphate + Thiamin monophosphate in the cytosol. Thiamin pyrophosphatase (EC 3.6.1.-, 3.6.1.15), encoded by k141_156_7. Rhea 27998, 27999; KEGG R00615; MetaNetX MNXR104756.
- L-Alanine + Pyridoxal 5'-phosphate => Pyridoxamine 5'-phosphate + Pyruvate in the cytosol. Alanine transaminase, encoded by k141_172_8. Rhea 30023, 30024; MetaNetX MNXR95699.
- H2O + Pyridoxamine 5'-phosphate => Phosphate + Pyridoxamine in the cytosol. Hypothetical enyme (EC 3.1.3.74), no gene assigned. Rhea 25135, 25136; KEGG R02494; MetaNetX MNXR100763.
- ATP + Pyridoxamine => ADP + H+ + Pyridoxamine 5'-phosphate in the cytosol. Pyridoxamine kinase (EC 2.7.1.35), encoded by k141_172_115. Rhea 25104, 25105; KEGG R02493; MetaNetX MNXR103357.
- ATP + L-Glutamate + TRNA (Glu) => AMP + L-Glutamyl-tRNA(Glu) + Diphosphate in the cytosol. Glutamyl-tRNA synthetase (EC 6.1.1.17, 6.1.1.24), encoded by k141_36_2. KEGG R05578; MetaNetX MNXR100295.
- L-Glutamyl-tRNA(Glu) + H+ + NADPH => L-Glutamate 1-semialdehyde + NADP+ + TRNA (Glu) in the cytosol. Glutamyl-tRNA reductase (EC 1.2.1.70), no gene assigned. KEGG R04109; MetaNetX MNXR100294.
- L-Glutamate 1-semialdehyde <=> 5-Amino-4-oxopentanoate in the cytosol. Glutamate-1-semialdehyde aminotransferase (EC 5.4.3.8), encoded by k141_64_4. Rhea 14265, 14266; KEGG R02272; MetaNetX MNXR99850.
- 2 5-Amino-4-oxopentanoate => 2 H2O + H+ + Porphobilinogen in the cytosol. Porphobilinogen synthase (EC 4.2.1.24), no gene assigned. Rhea 24064, 24065; KEGG R00036; MetaNetX MNXR103095.
- Glyceraldehyde 3-phosphate + L-Glutamine + D-Ribulose 5-phosphate <=> L-Glutamate + 3 H2O + H+ + Phosphate + Pyridoxal 5'-phosphate in the cytosol. Pyridoxal 5-phosphate synthase (EC 4.3.3.6), encoded by k141_46_14 or (k141_46_14 and k141_46_15). KEGG R07456; MetaNetX MNXR103369.
- D-Alanine + Pyridoxal 5'-phosphate => Pyridoxamine 5'-phosphate + Pyruvate in the cytosol. D-alanine transaminase, encoded by k141_172_8. Rhea 28562, 28563; KEGG R01147; MetaNetX MNXR95697.
- 5-amino-1-(5-phospho-D-ribosyl)imidazole + H2O + NAD+ => 4-Amino-2-methyl-5-phosphomethylpyrimidine + 2 Formate + 3 H+ + NADH in the cytosol. 4-amino-2-methyl-5-phosphomethylpyrimidine synthetase, encoded by k141_53_72. MetaNetX MNXR142626.
- 4-Amino-2-methyl-5-phosphomethylpyrimidine + ATP => 2-Methyl-4-amino-5-hydroxymethylpyrimidine diphosphate + ADP in the cytosol. Phosphomethylpyrimidine kinase (EC 2.7.4.7), encoded by k141_172_115 or k141_53_70. MetaNetX MNXR143305.
- 5-Amino-6-(5'-phosphoribosylamino)uracil + H+ + NADPH => 5-Amino-6-(5'-phosphoribitylamino)uracil + NADP+ in the cytosol. 5-amino-6-(5-phosphoribosylamino)uracil reductase (EC 1.1.1.193), encoded by k141_101_6. Rhea 17845, 17846; KEGG R03458; MetaNetX MNXR95898.
- 5-Amino-6-(5'-phosphoribitylamino)uracil + H2O => 4-(1-D-Ribitylamino)-5-aminouracil + Phosphate in the cytosol. Pyrimidine phosphatase (EC 3.1.3.-, 3.1.3.104), no gene assigned. Rhea 25197, 25198; KEGG R07280; MetaNetX MNXR96145.
- 4-(1-D-Ribitylamino)-5-aminouracil + 3,4-dihydroxy-2-butanone 4-phosphate => 6,7-Dimethyl-8-(1-D-ribityl)lumazine + 2 H2O + Phosphate in the cytosol. Riboflavin synthase (EC 2.5.1.78, 2.5.1.9), no gene assigned. KEGG R04457; MetaNetX MNXR97501.
- 2 6,7-Dimethyl-8-(1-D-ribityl)lumazine => 4-(1-D-Ribitylamino)-5-aminouracil + Riboflavin C17H20N4O6 in the cytosol. Riboflavin synthase (EC 2.5.1.9), no gene assigned. Rhea 20772, 20773; KEGG R00066; MetaNetX MNXR103430.
- ATP + Riboflavin C17H20N4O6 => ADP + FMN C17H19N4O9P + H+ in the cytosol. Riboflavin kinase (EC 2.7.1.26), encoded by k141_162_17. Rhea 14357, 14358; KEGG R00549; MetaNetX MNXR103429.
- ATP + FMN C17H19N4O9P + H+ => FAD + Diphosphate in the cytosol. FMN adenylyltransferase (EC 2.7.7.2), encoded by k141_162_17. Rhea 17237, 17238; KEGG R00161; MetaNetX MNXR95501.
- FMN C17H19N4O9P + H+ + NADPH => Reduced FMN + NADP+ in the cytosol. FMN reductase (EC 1.5.1.-, 1.5.1.38, 1.5.1.39), no gene assigned. Rhea 21624, 21625; KEGG R05706; MetaNetX MNXR99597.
- L-Aspartate + Ubiquinone-8 => H+ + Iminoaspartate + Ubiquinol-8 in the cytosol. L-aspartate oxidase, encoded by k141_76_52. Rhea 28683, 28684; MetaNetX MNXR96091.
- L-Aspartate + Fumarate => H+ + Iminoaspartate + Succinate in the cytosol. L-aspartate oxidase (EC 1.5.99), encoded by k141_76_52. Rhea 30043, 30044; MetaNetX MNXR96093.
- L-Aspartate + O2 => Hydrogen peroxide + H+ + Iminoaspartate in the cytosol. L-aspartate oxidase (EC 1.4.3.16), encoded by k141_76_52. Rhea 25876, 25877; KEGG R00481; MetaNetX MNXR96094.
- D-Ribulose 5-phosphate => 3,4-dihydroxy-2-butanone 4-phosphate + Formate in the cytosol. 3,4-Dihydroxy-2-butanone-4-phosphate synthase (EC 4.1.99.12), no gene assigned. KEGG R07281; MetaNetX MNXR97178.
- ATP + 1-deoxy-D-xylulose => ADP + 1-deoxy-D-xylulose 5-phosphate + H+ in the cytosol. 1-Deoxy-D-xylulose kinase (EC 2.7.1), encoded by k141_0_9. Rhea 27990, 27991; MetaNetX MNXR97832.
- D-Erythrose 4-phosphate + H2O + NAD+ <=> 4-Phospho-D-erythronate + 2 H+ + NADH in the cytosol. Erythrose 4-phosphate dehydrogenase (EC 1.2.1.72), encoded by k141_76_39. Rhea 12056, 12057; KEGG R01825; MetaNetX MNXR97842.
- 4-Phospho-D-erythronate + NAD+ <=> H+ + NADH + 2-Oxo-3-hydroxy-4-phosphobutanoate in the cytosol. Erythronate 4-phosphate (4per) dehydrogenase (EC 1.1.1.290), encoded by k141_4_19. Rhea 18829, 18830; KEGG R04210; MetaNetX MNXR102495.
- Reduced ferredoxin + H+ + NADP+ => Oxidized ferredoxin + NADPH in the cytosol. R01195, encoded by k141_64_66.
- ATP + GDP => AMP + H+ + Guanosine 3',5'-bis(diphosphate) in the cytosol. GDP diphosphokinase (EC 2.7.6.5), encoded by k141_171_15 or k141_76_83. Rhea 28098, 28099; MetaNetX MNXR100088.
- H2O + Guanosine 3',5'-bis(diphosphate) => GDP + Diphosphate in the cytosol. Guanosine-3',5'-bis(diphosphate) 3'-diphosphatase (EC 3.1.7.2), encoded by k141_171_15 or k141_76_83. Rhea 14253, 14254; KEGG R00336; MetaNetX MNXR103109.
- Oxidized glutathione + H+ + NADPH <=> 2 Reduced glutathione + NADP+ in the cytosol. Glutathione oxidoreductase (EC 1.8.1.7), encoded by k141_162_10. Rhea 11740, 11741; KEGG R00115; MetaNetX MNXR100098.
- Reduced glutathione + H2O => Cys Gly + L-Glutamate in the periplasm. Glutathione hydralase (periplasmic) (EC 3.4.19.13), no gene assigned. Rhea 28807, 28808; KEGG R00494; MetaNetX MNXR100136.
- GTP + H2O => 2-Amino-4-hydroxy-6-(erythro-1,2,3-trihydroxypropyl)dihydropteridine triphosphate + Formate + H+ in the cytosol. GTP cyclohydrolase I (EC 3.5.4.16), encoded by k141_173_36. Rhea 17473, 17474; KEGG R00424; MetaNetX MNXR100453.
- 2-Amino-4-hydroxy-6-(erythro-1,2,3-trihydroxypropyl)dihydropteridine triphosphate + H2O => Dihydroneopterin monophosphate + H+ + Diphosphate in the cytosol. Dihydroneopterin triphosphate pyrophosphatase (EC 3.6.1.67), encoded by k141_112_1 or k141_117_4 or k141_46_5 or k141_64_58. Rhea 25302, 25303; KEGG R04638; MetaNetX MNXR97680.
- Dihydroneopterin monophosphate + H2O => Dihydroneopterin + Phosphate in the cytosol. Dihydroneopterin monophosphate dephosphorylase (EC 3.6.1.-), encoded by k141_112_1 or k141_117_4 or k141_46_5. Rhea 25306, 25307; KEGG R04621; MetaNetX MNXR126238.
- Dihydroneopterin <=> 6-hydroxymethyl dihydropterin + Glycolaldehyde in the cytosol. Dihydroneopterin aldolase reversible (EC 4.1.2.25), encoded by k141_173_38. Rhea 10540, 10541; KEGG R03504; MetaNetX MNXR125603.
- 6-hydroxymethyl dihydropterin + ATP => 6-hydroxymethyl-dihydropterin pyrophosphate + AMP + H+ in the cytosol. 6-hydroxymethyl-dihydropterin pyrophosphokinase (EC 2.7.6.3), encoded by k141_173_38. Rhea 11412, 11413; KEGG R03503; MetaNetX MNXR100694.
- ATP + GTP => AMP + Guanosine 3'-diphosphate 5'-triphosphate + H+ in the cytosol. GTP diphosphokinase (EC 2.7.6.5), encoded by k141_171_15 or k141_76_83. Rhea 22088, 22089; KEGG R00429; MetaNetX MNXR100457.
- Guanosine 3'-diphosphate 5'-triphosphate + H2O => GTP + Diphosphate in the cytosol. Guanosine 3'-diphosphate 5'-triphosphate 3'-diphosphatase (EC 3.1.7.2), encoded by k141_171_15. Rhea 33055, 33056; MetaNetX MNXR100094.
- Guanosine 3'-diphosphate 5'-triphosphate + H2O => H+ + Phosphate + Guanosine 3',5'-bis(diphosphate) in the cytosol. Guanosine-5'-triphosphate,3'-diphosphate diphosphatase (EC 3.6.1.11, 3.6.1.40), encoded by k141_108_47 or k141_172_21. Rhea 13073, 13074; KEGG R03409; MetaNetX MNXR100099.
- 4-Methyl-5-(2-hydroxyethyl)-thiazole + ATP => 4-Methyl-5-(2-phosphoethyl)-thiazole + ADP + H+ in the cytosol. Hydroxyethylthiazole kinase (EC 2.7.1.50), encoded by k141_53_73. Rhea 24212, 24213; KEGG R04448; MetaNetX MNXR100611.
- 4-Amino-5-hydroxymethyl-2-methylpyrimidine + ATP => 4-Amino-2-methyl-5-phosphomethylpyrimidine + ADP + H+ in the cytosol. Hydroxymethylpyrimidine kinase (ATP) (EC 2.7.1.49), encoded by k141_53_70. MetaNetX MNXR143164.
- Chorismate <=> Isochorismate in the cytosol. Isochorismate synthase (EC 5.4.4.2), no gene assigned. Rhea 18985, 18986; KEGG R01717; MetaNetX MNXR100784.
- Lipoyl-AMP => AMP + Lipoate (protein bound) in the cytosol. Lipoyl-adenylate protein ligase, encoded by k141_120_14. MetaNetX MNXR101080.
- ATP + L-Threonine => ADP + H+ + L-Threonine O-3-phosphate in the cytosol. L threonine kinase (EC 2.7.1.177), encoded by k141_134_41 or k141_64_36. Rhea 33707, 33708; KEGG R06531; MetaNetX MNXR101251.
- 3-Methyl-2-oxobutanoate + H2O + 5,10-Methylenetetrahydrofolate => 2-Dehydropantoate + 5,6,7,8-Tetrahydrofolate in the cytosol. 3-methyl-2-oxobutanoate hydroxymethyltransferase (EC 2.1.2.11), no gene assigned. Rhea 11824, 11825; KEGG R01226; MetaNetX MNXR101702.
- 2-Dehydropantoate + H+ + NADPH => NADP+ + (R)-Pantoate in the cytosol. 2-dehydropantoate 2-reductase (EC 1.1.1.169), encoded by k141_52_21 or k141_52_22. Rhea 16233, 16234; KEGG R02472; MetaNetX MNXR97779.
- Beta-Alanine + ATP + (R)-Pantoate => AMP + H+ + (R)-Pantothenate + Diphosphate in the cytosol. Pantothenate synthase (EC 6.3.2.1), encoded by k141_96_65. Rhea 10912, 10913; KEGG R02473; MetaNetX MNXR102345.
- ATP + (R)-Pantothenate => D-4'-Phosphopantothenate + ADP + H+ in the cytosol. Pantothenate kinase (EC 2.7.1.33), encoded by k141_120_70. Rhea 16373, 16374; KEGG R03018; MetaNetX MNXR103050.
- H2O + NAD+ => AMP + 2 H+ + NMN in the cytosol. NAD diphosphatase (EC 3.6.1.22, 3.6.1.9), encoded by k141_120_9 or k141_53_8. Rhea 11800, 11801; KEGG R00103; MetaNetX MNXR101861.
- ATP + H+ + NMN => NAD+ + Diphosphate in the cytosol. Nicotinamide-nucleotide adenylyltransferase (EC 2.7.7.1, 2.7.7.18), encoded by k141_172_11. Rhea 21360, 21361; KEGG R00137; MetaNetX MNXR95841.
- ATP + NAD+ => ADP + H+ + NADP+ in the cytosol. NAD kinase (EC 2.7.1.23), encoded by k141_54_45. Rhea 18629, 18630; KEGG R00104; MetaNetX MNXR101882.
- H2O + NAD+ => ADPribose + H+ + Nicotinamide in the cytosol. NAD nucleosidase (EC 3.2.2.5, 3.2.2.6, 3.5.1.-), no gene assigned. Rhea 16301, 16302; KEGG R00102; MetaNetX MNXR101888.
- ATP + Deamino-NAD+ + Ammonium => AMP + H+ + NAD+ + Diphosphate in the cytosol. NAD synthase (nh3) (EC 6.3.1.5, 6.3.5.1), encoded by k141_172_95. Rhea 21188, 21189; KEGG R00189; MetaNetX MNXR101897.
- ATP + H2O + Nicotinate + 5-Phospho-alpha-D-ribose 1-diphosphate => ADP + Nicotinate D-ribonucleotide + Phosphate + Diphosphate in the cytosol. Nicotinic acid mononucleotide pyrophosphorylase (EC 6.3.4.21), encoded by k141_156_4. Rhea 36163, 36164; KEGG R01724; MetaNetX MNXR101909.
- Dihydroxyacetone phosphate + L-Glutamine + D-Ribulose 5-phosphate => L-Glutamate + 3 H2O + H+ + Phosphate + Pyridoxal 5'-phosphate in the cytosol. PDBL_3, encoded by k141_46_14 and k141_46_15.
- Dihydroxyacetone phosphate + L-Glutamine + Alpha-D-Ribose 5-phosphate => L-Glutamate + 3 H2O + H+ + Phosphate + Pyridoxal 5'-phosphate in the cytosol. PDBL_4, encoded by k141_46_14 and k141_46_15.
- N-((R)-4-Phosphopantothenoyl)-L-cysteine + H+ => CO2 + Pantetheine 4'-phosphate in the cytosol. Phosphopantothenoylcysteine decarboxylase (EC 4.1.1.36), no gene assigned. Rhea 16793, 16794; KEGG R03269; MetaNetX MNXR103098.
- ATP + H+ + Pantetheine 4'-phosphate => Dephospho-CoA + Diphosphate in the cytosol. Pantetheine-phosphate adenylyltransferase (EC 2.7.7.3), encoded by k141_158_9 or k141_172_48. Rhea 19801, 19802; KEGG R03035; MetaNetX MNXR95892.
- ATP + Dephospho-CoA => ADP + CoA + H+ in the cytosol. Dephospho-CoA kinase (EC 2.7.1.24), encoded by k141_172_48. Rhea 18245, 18246; KEGG R00130; MetaNetX MNXR97762.
- ATP + Pyridoxine => ADP + H+ + Pyridoxine 5'-phosphate in the cytosol. Pyridoxine kinase (EC 2.7.1.35), encoded by k141_172_115. Rhea 25108, 25109; KEGG R01909; MetaNetX MNXR103362.
- O2 + Pyridoxine 5'-phosphate => Hydrogen peroxide + Pyridoxal 5'-phosphate in the cytosol. Pyridoxine 5'-phosphate oxidase (EC 1.4.3.5), no gene assigned. Rhea 15149, 15150; KEGG R00278; MetaNetX MNXR102438.
- 2-Succinyl-6-hydroxy-2,4-cyclohexadiene-1-carboxylate => H2O + O-Succinylbenzoate in the cytosol. O-succinylbenzoate-CoA synthase (EC 4.2.1.113), no gene assigned. Rhea 10196, 10197; KEGG R04031; MetaNetX MNXR108605.
- ATP + CoA + O-Succinylbenzoate => AMP + Diphosphate + O-Succinylbenzoyl-CoA in the cytosol. O-succinylbenzoate-CoA ligase (EC 6.2.1.26), encoded by k141_132_61. Rhea 17009, 17010; KEGG R04030; MetaNetX MNXR104612.
- O-Succinylbenzoyl-CoA => CoA + 1,4-Dihydroxy-2-naphthoate in the cytosol. Naphthoate synthase (EC 4.1.3.36), no gene assigned. Rhea 15525, 15526; KEGG R04150; MetaNetX MNXR102012.
- S-Adenosyl-L-methionine + NADPH + L-Tyrosine => P-Cresol + 5'-Deoxyadenosine + Dehydroglycine + H+ + L-Methionine + NADP+ in the cytosol. Tyrosine lyase (EC 4.1.99.19), encoded by k141_54_32. Rhea 26361, 26362; MetaNetX MNXR104993.
- 5'-Deoxyadenosine + H2O => 5'-deoxyribose + Adenine in the cytosol. 5'-deoxyadenosine nuclosidase, encoded by k141_158_38. Rhea 29859, 29860; MetaNetX MNXR95069.
- Hydroxymethylbilane => H2O + Uroporphyrinogen III in the cytosol. Uroporphyrinogen-III synthase (EC 4.2.1.75), no gene assigned. Rhea 18965, 18966; KEGG R03165; MetaNetX MNXR105139.
- 4 H+ + Uroporphyrinogen III => 4 CO2 + Coproporphyrinogen III in the cytosol. Uroporphyrinogen decarboxylase (uroporphyrinogen III) (EC 4.1.1.37), no gene assigned. Rhea 19865, 19866; KEGG R03197; MetaNetX MNXR105140.
- Coproporphyrinogen III + 2 H+ + O2 => 2 CO2 + 2 H2O + Protoporphyrinogen IX in the cytosol. Coproporphyrinogen oxidase (O2 required) (EC 1.3.3.3), encoded by k141_55_20. Rhea 18257, 18258; KEGG R03220; MetaNetX MNXR96880.
- 1.5 O2 + Protoporphyrinogen IX => 3 H2O + Protoporphyrin in the cytosol. Protoporphyrinogen oxidase (aerobic) (EC 1.3.3.4), no gene assigned. MetaNetX MNXR103128.
- Fe2+ + Protoporphyrin => 2 H+ + Protoheme in the cytosol. Ferrochelatase (EC 4.99.1.1), no gene assigned. Rhea 22584, 22585; KEGG R00310; MetaNetX MNXR99471.
- 2 S-Adenosyl-L-methionine + Coproporphyrinogen III => 2 CO2 + 2 5'-Deoxyadenosine + 2 L-Methionine + Protoporphyrinogen IX in the cytosol. Oxygen Independent coproporphyrinogen-III oxidase (EC 1.3.98.3, 1.3.99.22), encoded by k141_55_20. Rhea 15425, 15426; KEGG R06895; MetaNetX MNXR96881.
- 4-Hydroxy-L-threonine + ATP => ADP + H+ + O-Phospho-4-hydroxy-L-threonine in the cytosol. 4-Hydroxy-L-threonine kinase (EC 2.7.1), no gene assigned. Rhea 28787, 28788; MetaNetX MNXR95023.
- H2O + O-Phospho-4-hydroxy-L-threonine => 4-Hydroxy-L-threonine + Phosphate in the cytosol. 4-Hydroxy-L-threonine synthase (EC 4.2.3.1), encoded by k141_172_7. Rhea 30659, 30660; KEGG R05086; MetaNetX MNXR95024.

Genes: k141_172_7, k141_158_38, k141_64_35, k141_70_9, k141_172_8, k141_53_72, k141_101_6, k141_76_52, k141_112_24, k141_55_20, k141_173_17, k141_173_18, k141_173_37, k141_76_29, k141_173_6, k141_173_38, k141_171_2, k141_172_47, k141_76_37, k141_112_1, k141_117_4, k141_46_5, k141_64_58, k141_172_48, k141_52_21, k141_52_22, k141_53_54, k141_81_34, k141_0_9, k141_76_39, k141_162_17, k141_64_66, k141_64_4, k141_171_15, k141_76_83, k141_36_2, k141_53_58, k141_162_10, k141_173_36, k141_108_47, k141_172_21, k141_53_73, k141_53_70, k141_120_14, k141_134_41, k141_64_36, k141_53_55, k141_172_42, k141_158_44, k141_120_9, k141_53_8, k141_54_45, k141_172_95, k141_156_4, k141_172_11, k141_76_53, k141_153_17, k141_96_65, k141_46_14, k141_46_15, k141_4_19, k141_172_115, k141_120_70, k141_158_9, k141_76_51, k141_132_61, k141_156_7, k141_54_32, k141_54_33, k141_76_54